beta-Alanine Metabolism (SMP0447951)

Organism: Acinetobacter baumannii ATCC 17978
Category: Metabolite Pathway / Metabolic
Propagated by homology from SMP0000915

Description
Beta-Alanine metabolism starts as a product of aspartate metabolism. Aspartate is decarboxylated by aspartate 1-decarboxylase, releasing carbon dioxide and beta-alanine. Beta-Alanine is then metabolized through a pantothenate synthease resulting in pantothenic acid. Pantothenic acid then undergoes phosphorylation through an ATP-driven pantothenate kinase, resulting in D-4-phosphopantothenate. Pantothenate, vitamin B5, is a precursor for synthesis of 4'-phosphopantetheine moiety of coenzyme A and acyl carrier protein. Plants and microorganisms can synthesize pantothenate de novo, but animals must obtain it from diet. Enzymes of beta-alanine metabolism are targets for anti-microbial drugs.